33036.0 (lanl/friendlyNets): ubiquinol-8 biosynthesis (eukaryotic)
Organism: Anaerococcus tetradius
3 reactions.
The model file names no subsystems; reactions are grouped by the subsystem or pathway that their identifiers have in BiGG, VMH, KEGG or MetaCyc, so a group may be only a fragment of its pathway.

- NADPH + O2 + H+ + 3-Octaprenyl-4-hydroxybenzoate -> 3,4-dihydroxy-5-all-trans-octaprenylbenzoate + H2O + NADP in the cytosol. RXN-9277 (EC 1.14.13.-), no gene assigned.
- S-Adenosyl-L-methionine + 3,4-dihydroxy-5-all-trans-octaprenylbenzoate -> S-Adenosyl-homocysteine + H+ + 3-(3,7,11,15,19,23-octamethyltetracosa-2,6,10,14,18,22-hexaenyl) -4-hydroxy-5-methoxy-benzoic acid in the cytosol. 3-octaprenyl-4,5-dihydroxybenzoate methyltransferase (EC 2.1.1.114), no gene assigned.
- 3-(3,7,11,15,19,23-octamethyltetracosa-2,6,10,14,18,22-hexaenyl) -4-hydroxy-5-methoxy-benzoic acid + H+ -> CO2 + 2-Octaprenyl-6-methoxyphenol in the cytosol. RXN-9283 (EC 4.1.1.-), no gene assigned.